Chloroalkane and chloroalkene degradation in Ralstonia solanacearum CFBP2957
Subsystem of Path2Models BMID000000140953, a genome-scale metabolic model of Ralstonia solanacearum CFBP2957. It holds 8 reactions and 10 genes.
The model assigns no subsystems; reactions are grouped by the KEGG pathway of their KEGG reaction, so a group may be only a fragment of its pathway. Arrows are two-way because the pipeline did not curate directions.

1. Chloroacetic acid halidohydrolase (MNXR9912_i), EC 3.8.1.10, 3.8.1.2, 3.8.1.3, 3.8.1.9
   H(+) + glycolate + Cl(-) <-> chloroacetate + H2O  (intracellular)
   Genes: RCFBP_21237 or RCFBP_20068
   KEGG R05287

2. Chloroacetaldehyde:NAD+ oxidoreductase (MNXR16009_i), EC 1.2.1.-, 1.2.1.3
   2 H(+) + NADH(2-) + chloroacetate <-> chloroacetaldehyde + H2O + NAD(+)  (intracellular)
   Genes: RCFBP_10309 or RCFBP_11081 or RCFBP_21293
   KEGG R05286

3. trans-3-Chloro-2-propene-1-ol:NAD+ oxidoreductase (MNXR15972_i), EC 1.1.1.1
   H(+) + NADH(2-) + trans-3-Chloroallyl aldehyde <-> 3-chloroprop-2-en-1-ol + NAD(+)  (intracellular)
   Genes: RCFBP_10307 or RCFBP_11485 or RCFBP_20867
   KEGG R05233

4. cis-3-chloro-2-propene-1-ol:NAD+ oxidoreductase (MNXR15973_i), EC 1.1.1.1
   H(+) + NADH(2-) + cis-3-Chloroallyl aldehyde <-> cis-3-chloroprop-2-en-1-ol + NAD(+)  (intracellular)
   Genes: RCFBP_10307 or RCFBP_11485 or RCFBP_20867
   KEGG R05234

5. toluene dioxygenase (MNXR61047_i), EC 1.14.12.11
   4 H(+) + 3 Cl(-) + glyoxylate + NAD(+) <-> H(+) + NADH(2-) + trichloroethene + H2O + dioxygen  (intracellular)
   Genes: RCFBP_20191 or RCFBP_20194
   KEGG R09151

6. toluene dioxygenase (MNXR61048_i), EC 1.14.12.11
   5 H(+) + 2 formate + 3 Cl(-) + NAD(+) <-> H(+) + NADH(2-) + trichloroethene + 2 H2O + dioxygen  (intracellular)
   Genes: RCFBP_20191 or RCFBP_20194
   KEGG R09152

7. R05237 (MNXR15975_i), EC 1.2.1.3
   H2O + trans-3-Chloroallyl aldehyde <-> 2 H(+) + 3-chloroacrylate  (intracellular)
   Genes: RCFBP_10309 or RCFBP_11081 or RCFBP_21293
   KEGG R05237

8. R05238 (MNXR59811_i), EC 1.2.1.3
   H2O + cis-3-Chloroallyl aldehyde <-> 2 H(+) + cis-3-Chloroacrylic acid  (intracellular)
   Genes: RCFBP_10309 or RCFBP_11081 or RCFBP_21293
   KEGG R05238